Fructose and mannose metabolism in Enterobacter aerogenes EA1509E
Subsystem of AGORA2 Enterobacter aerogenes EA1509E, a genome-scale metabolic model of Enterobacter aerogenes EA1509E, version 2.01. It holds 27 reactions and 43 genes.

1. ATP:D-allose 6-phosphotransferase
   D-Allose + ATP <-> ADP + D-Allose 6-phosphate + proton  (cytosol)
   Genes: WP_015367166.1

2. D-Fructose 2-phosphate phosphatase
   beta-D-Fructose 2-phosphate + Water <-> D-Fructose + proton + hydrogenphosphate  (cytosol)
   Genes: otsB

3. Hexokinase (D-Fructose:ATP), EC 2.7.1.1, 2.7.1.4
   ATP + D-Fructose -> ADP + D-Fructose 6-phosphate + proton  (cytosol)
   KEGG R00867; MetaNetX MNXR100614

4. ADP:D-fructose-6-phosphate 1-phosphotransferase
   ADP + D-Fructose 6-phosphate <-> AMP + D-Fructose 1,6-bisphosphate + proton  (cytosol)
   Genes: EAEROS_RS19170 or EAEROS_RS18985 or WP_032706584.1 or WP_015368953.1

5. mannitol-1-phosphate 5-dehydrogenase, EC 1.1.1.17
   D-Mannitol 1-phosphate + Nicotinamide adenine dinucleotide <-> D-Fructose 6-phosphate + proton + Nicotinamide adenine dinucleotide - reduced  (cytosol)
   Genes: (WP_015369189.1 or EAEROS_RS20170) or (EAEROS_RS20170 or WP_015369189.1)
   MetaNetX MNXR83262

6. Mannose-6-Phosphate Isomerase, EC 5.3.1.8
   D-Mannose 6-phosphate <-> D-Fructose 6-phosphate  (cytosol)
   Genes: EAEROS_RS25015 or EAEROS_RS08090 or EAEROS_RS02865 or WP_015366833.1
   KEGG R01819; MetaNetX MNXR101382

7. sorbitol-6-phosphate dehydrogenase, EC 1.1.1.140
   Nicotinamide adenine dinucleotide + D-Sorbitol 6-phosphate <-> D-Fructose 6-phosphate + proton + Nicotinamide adenine dinucleotide - reduced  (cytosol)
   Genes: EAEROS_RS24635 or EAEROS_RS24635
   MetaNetX MNXR84172

8. Ketohexokinase, EC 2.7.1.3
   ATP + D-Fructose -> ADP + D-Fructose 1-phosphate + proton  (cytosol)
   Genes: EAEROS_RS18265
   Rhea 18148; KEGG R00866; MetaNetX MNXR100936

9. D-Fructose 1-Phosphate D-Glyceraldehyde-3-Phosphate-Lyase, EC 4.1.2.13
   D-Fructose 1-phosphate <-> Dihydroxyacetone phosphate + D-Glyceraldehyde  (cytosol)
   Genes: EAEROS_RS23250
   Rhea 30854; KEGG R02568; MetaNetX MNXR99460

10. L-fuculose 1-phosphate aldolase, EC 4.1.2.17
   L-Fuculose 1-phosphate <-> Dihydroxyacetone phosphate + (S)-lactaldehyde  (cytosol)
   Genes: EAEROS_RS22215
   MetaNetX MNXR82812

11. Rhamnulose-1-phosphate aldolase, EC 4.1.2.19
   L-Rhamnulose 1-phosphate <-> Dihydroxyacetone phosphate + (S)-lactaldehyde  (cytosol)
   Genes: WP_015368947.1 or EAEROS_RS18955
   MetaNetX MNXR84117

12. Triokinase, EC 2.7.1.28
   ATP + D-Glyceraldehyde -> ADP + Glyceraldehyde 3-phosphate + proton  (cytosol)
   Genes: EAEROS_RS22225 or EAEROS_RS24220 or WP_015369962.1
   KEGG R01059; MetaNetX MNXR104940

13. D-mannitol dehydrogenase, EC 1.1.1.67, 1.1.1.11
   D-Mannitol + Nicotinamide adenine dinucleotide <-> D-Fructose + proton + Nicotinamide adenine dinucleotide - reduced  (cytosol)
   Genes: EAEROS_RS02715 or WP_015365775.1
   MetaNetX MNXR79224

14. xylose isomerase, EC 5.3.1.5
   D-glucose <-> D-Fructose  (cytosol)
   Genes: (I6L72_RS01985 or WP_015369206.1 or EAEROS_RS20255) or (WP_015368781.1 or EAEROS_RS17965)
   MetaNetX MNXR93649

15. ATP:erythritol 4-phosphotransferase
   ATP + Erythritol <-> ADP + D-Erythritol 4-phosphate  (cytosol)
   Genes: EAEROS_RS19860 or glpK

16. Fructose-2, 6-Bisphosphate 2-Phosphatase, EC 3.1.3.46
   beta-D-fructofuranose 2,6-bisphosphate(4-) + Water -> D-Fructose 6-phosphate + hydrogenphosphate  (cytosol)
   Genes: EAEROS_RS13400
   KEGG R02731; MetaNetX MNXR99466

17. L-fucose isomerase, EC 5.3.1.25
   L-fucose <-> L-fuculose  (cytosol)
   MetaNetX MNXR2192

18. L-fuculokinase, EC 2.7.1.51
   ATP + L-fuculose -> ADP + L-Fuculose 1-phosphate + proton  (cytosol)
   MetaNetX MNXR2193

19. Fucokinase, EC 2.7.1.52
   ATP + L-fucose -> ADP + L-Fucose 1-phosphate + proton  (cytosol)
   Genes: EAEROS_RS02350 or fruK
   MetaNetX MNXR99595

20. Hexokinase (D-Mannose:ATP), EC 2.7.1.1, 2.7.1.7
   ATP + D-Mannose -> ADP + proton + D-Mannose 6-phosphate  (cytosol)
   Rhea 11031; KEGG R01326; MetaNetX MNXR95795

21. Phosphomannomutase, EC 5.4.2.8
   D-Mannose 1-phosphate <-> D-Mannose 6-phosphate  (cytosol)
   Genes: EAEROS_RS02870
   Rhea 11143; KEGG R01818; MetaNetX MNXR101729

22. L-fucose:NAD+ 1-oxidoreductase
   L-fucose + Nicotinamide adenine dinucleotide <-> L-Fucono-1,5-lactone + proton + Nicotinamide adenine dinucleotide - reduced  (cytosol)
   Genes: WP_015368058.1

23. Mannose-1-Phosphate Guanylyltransferase (GDP), EC 2.7.7.22
   GDP + proton + D-Mannose 1-phosphate -> GDP-alpha-D-mannose(2-) + hydrogenphosphate  (cytosol)
   Genes: EAEROS_RS02865 or EAEROS_RS02865
   Rhea 12908; KEGG R00883; MetaNetX MNXR101376

24. Alpha-galactosidase (EC 3.2.1.22)
   Water + mannotriose (beta-1,4) <-> D-Galactose + Melibiose  (cytosol)
   Genes: EAEROS_RS17550
   MetaNetX MNXR79744

25. L-rhamnose isomerase, EC 5.3.1.14
   L-Rhamnose <-> L-Rhamnulose  (cytosol)
   Genes: (WP_015368946.1 or EAEROS_RS18950) or (EAEROS_RS18950 or WP_015368946.1)
   MetaNetX MNXR4630

26. rhamnulokinase, EC 2.7.1.5
   ATP + L-Rhamnulose -> ADP + proton + L-Rhamnulose 1-phosphate  (cytosol)
   Genes: EAEROS_RS18945 or WP_015368945.1
   MetaNetX MNXR4631

27. salicylaldehyde:NAD+ oxidoreductase
   Water + Nicotinamide adenine dinucleotide + Salicylaldehyde <-> 2 proton + Nicotinamide adenine dinucleotide - reduced + Salicylic acid, o-Hydroxybenzoic acid  (cytosol)
   Genes: EAEROS_RS20950 or I6L72_RS16820 or WP_015369342.1

Genes: WP_015367166.1, EAEROS_RS19170, EAEROS_RS18985, WP_032706584.1, WP_015368953.1, otsB, EAEROS_RS19860, glpK, EAEROS_RS23250, EAEROS_RS13400, EAEROS_RS22215, EAEROS_RS02350, fruK, EAEROS_RS18265, WP_015368058.1, WP_015369189.1, EAEROS_RS20170, EAEROS_RS02865, EAEROS_RS25015, EAEROS_RS08090, WP_015366833.1, EAEROS_RS17550, EAEROS_RS02715, WP_015365775.1, EAEROS_RS02870, WP_015368946.1, EAEROS_RS18950, EAEROS_RS18945, WP_015368945.1, WP_015368947.1, EAEROS_RS18955, EAEROS_RS24635, EAEROS_RS20950, I6L72_RS16820, WP_015369342.1, EAEROS_RS22225, EAEROS_RS24220, WP_015369962.1, I6L72_RS01985, WP_015369206.1, EAEROS_RS20255, WP_015368781.1, EAEROS_RS17965